blankName (saracardoso/Metabolic_Models): Transport reactions (part 3 of 21)
Organism: Homo sapiens
4034 reactions and 586 genes.

320. MAR04184, EC 1.8.2.1
   2 ferricytochrome C [mitochondria] + H2O [cytosol] + sulfite [cytosol] -> 2 ferrocytochrome C [mitochondria] + 2 H+ [cytosol] + sulfate [cytosol]
   Genes: SUOX
   Evidence: PMID 17459792

321. MAR04871
   malonate [cytosol] + sulfate [mitochondria] <-> malonate [mitochondria] + sulfate [cytosol]
   Genes: SLC25A10
   Evidence: PMID 14598172, 10585886, 4424886, 4441366, 5099217, 8329439

322. MAR04872
   malonate [cytosol] + sulfite [mitochondria] <-> malonate [mitochondria] + sulfite [cytosol]
   Genes: SLC25A10
   Evidence: PMID 14598172, 10585886, 4424886, 4441366, 5099217, 8329439

323. MAR07770
   sulfate [cytosol] <-> sulfate [lysosome]

324. MAR09626
   sulfate [endoplasmic reticulum] <-> sulfate [cytosol]

325. Active Transport (MAR02304), EC 4.1.3.6
   ATP [cytosol] + H2O [cytosol] + sulfate [cytosol] -> ADP [cytosol] + H+ [cytosol] + Pi [cytosol] + sulfate [extracellular]
   Evidence: PMID 15297262 Closed in the default model.

326. MAR07700
   3 Na+ [extracellular] + sulfate [extracellular] -> 3 Na+ [cytosol] + sulfate [cytosol]
   Genes: SLC13A1 Closed in the default model.

327. Transport of 5-Hydroxyindoleacetate (MAR09059)
   sulfate [cytosol] + 5-hydroxyindoleacetate [extracellular] <-> 5-hydroxyindoleacetate [cytosol] + sulfate [extracellular]
   Genes: SLC4A1

328. MAR08736
   oxalate [cytosol] + 2 sulfate [extracellular] -> oxalate [extracellular] + 2 sulfate [cytosol]
   Genes: SLC26A6

329. MAR07902
   2 HCO3- [cytosol] + oxalate [extracellular] -> 2 HCO3- [extracellular] + oxalate [cytosol]
   Genes: SLC26A3 or SLC26A1 or SLC26A2 Closed in the default model.

330. MAR06531
   2 chloride [extracellular] + oxalate [cytosol] -> 2 chloride [cytosol] + oxalate [extracellular]
   Genes: SLC26A6

331. MAR06331
   oxalate [cytosol] + Pi [mitochondria] -> oxalate [mitochondria] + Pi [cytosol]
   Genes: SLC25A10
   Evidence: PMID 14598172, 10585886, 4424886, 4441366, 5099217, 8329439

332. Transport of Quinolinic Acid (MAR09819)
   sulfate [cytosol] + quinolinate [extracellular] <-> quinolinate [cytosol] + sulfate [extracellular]
   Genes: SLC22A6

333. MAR09590
   2 H+ [extracellular] + sulfate [extracellular] -> 2 H+ [cytosol] + sulfate [cytosol]
   Genes: SLC26A1 or SLC26A2

334. Transport of Methylmalonate, Antiport with Sulphate (MAR10364)
   methylmalonate [cytosol] + sulfate [extracellular] -> sulfate [cytosol] + methylmalonate [extracellular]
   Evidence: PMID 18213522 Closed in the default model.

335. Transport of L-Malate (MAR09030)
   malate [extracellular] <-> malate [cytosol]

336. Folate Transport by OATP (MAR09885)
   folate [extracellular] + HCO3- [cytosol] -> folate [cytosol] + HCO3- [extracellular]
   Genes: SLCO1A2 or SLCO1B1 Closed in the default model.

337. MAR07686
   hydroxide [cytosol] + thiamin-P [extracellular] -> hydroxide [extracellular] + thiamin-P [cytosol]
   Genes: SLC19A1
   Evidence: PMID 9602167 Closed in the default model.

338. MAR07683
   5-methyl-THF [cytosol] + hydroxide [extracellular] -> 5-methyl-THF [extracellular] + hydroxide [cytosol]
   Genes: SLC19A1
   Evidence: PMID 9602167 Closed in the default model.

339. 5-Methyltetrahydrofolate Transport via Anion Exchange (MAR00053)
   5-methyl-THF [extracellular] + H2O [cytosol] <-> 5-methyl-THF [cytosol] + H2O [extracellular]
   Genes: SLC19A1
   Evidence: PMID 11375437, 14770311

340. MAR03916
   5-methyl-THF [cytosol] -> 5-methyl-THF [extracellular]
   Genes: FOLR1 or FOLR3 Closed in the default model.

341. MAR08745
   hydroxide [cytosol] + thiamin-P [mitochondria] -> hydroxide [mitochondria] + thiamin-P [cytosol] Closed in the default model.

342. Thiamine Monophosphate Transport, Mitochondrial (MAR01788)
   H2O [mitochondria] + thiamin-P [cytosol] <-> H2O [cytosol] + thiamin-P [mitochondria]
   Evidence: PMID 12014993, 9755848

343. Hydroxyprogesterone Transport, Antiport (MAR11647)
   20alpha-hydroxy-4-pregnen-3-one [extracellular] + hydroxide [cytosol] -> 20alpha-hydroxy-4-pregnen-3-one [cytosol] + hydroxide [extracellular]
   Genes: SLC19A1
   Evidence: PMID 17687501 Closed in the default model.

344. MAR07977
   20alpha-hydroxy-4-pregnen-3-one [cytosol] <-> 20alpha-hydroxy-4-pregnen-3-one [extracellular]

345. Hydroxyprogesterone Transport, Active (MAR11573)
   20alpha-hydroxy-4-pregnen-3-one [extracellular] + ATP [cytosol] + H2O [cytosol] + Na+ [extracellular] -> 20alpha-hydroxy-4-pregnen-3-one [cytosol] + ADP [cytosol] + H+ [cytosol] + Na+ [cytosol] + Pi [cytosol]
   Evidence: PMID 14980004 Closed in the default model.

346. MAR07685
   hydroxide [extracellular] + THF [cytosol] -> hydroxide [cytosol] + THF [extracellular]
   Genes: SLC19A1
   Evidence: PMID 9602167 Closed in the default model.

347. Transport of Trans-4-Coumarate, Extracellular (MAR11756)
   4-coumarate [cytosol] + hydroxide [extracellular] <-> hydroxide [cytosol] + 4-coumarate [extracellular]
   Genes: SLC22A11
   Evidence: PMID 21538853, 17229912

348. Transport by Rfc into Extracellular Space (MAR11805)
   hydroxide [cytosol] + 5,10-methylene-THF [extracellular] <-> 5,10-methylene-THF [cytosol] + hydroxide [extracellular]
   Genes: SLC19A1
   Evidence: PMID 12852262

349. MAR03950
   5,10-methylene-THF [cytosol] <-> 5,10-methylene-THF [mitochondria]

350. Transport by ABCa11 into Extracellular Space (MAR11809)
   5,10-methylene-THF [cytosol] + ATP [cytosol] + H2O [cytosol] -> ADP [cytosol] + H+ [cytosol] + Pi [cytosol] + 5,10-methylene-THF [extracellular]
   Genes: ABCB4 or ABCC2 or ABCC1 or ABCC5 or ABCG2 or ABCC11 or ABCC4
   Evidence: PMID 21568705 Closed in the default model.

351. Transport by Pcet into Extracellular Space (MAR11787)
   H+ [extracellular] + 5,10-methylene-THF [extracellular] -> 5,10-methylene-THF [cytosol] + H+ [cytosol]
   Genes: SLC46A1
   Evidence: PMID 24653705, 23609145 Closed in the default model.

352. Transport by Folr into Extracellular Space (MAR11800), EC 3.6.3.44
   5,10-methylene-THF [extracellular] -> 5,10-methylene-THF [cytosol]
   Genes: FOLR1 or FOLR3 or FOLR2
   Evidence: PMID 21568705 Closed in the default model.

353. MAR07687
   3 hydroxide [extracellular] + thiamin-PPP [cytosol] -> 3 hydroxide [cytosol] + thiamin-PPP [extracellular]
   Genes: SLC19A1
   Evidence: PMID 9602167 Closed in the default model.

354. Tetrahydrofolate Transport via Anion Antiport (MAR01780)
   H2O [cytosol] + THF [extracellular] <-> H2O [extracellular] + THF [cytosol]
   Genes: SLC19A1
   Evidence: PMID 11375437, 14770311

355. MAR03952
   THF [cytosol] -> THF [mitochondria] Closed in the default model.

356. MAR08134
   THF [cytosol] <-> THF [lysosome]

357. MAR06524
   chloride [extracellular] + Na+ [extracellular] -> chloride [cytosol] + Na+ [cytosol]
   Genes: SLC12A3 Closed in the default model.

358. MAR06525
   chloride [extracellular] + HCO3- [cytosol] -> chloride [cytosol] + HCO3- [extracellular]
   Genes: SLC4A1 or CELSR3 or SLC26A4 or SLC26A3 or SLC4A9 or SLC4A3 or SLC4A2 Closed in the default model.

359. MAR06526
   2 chloride [extracellular] + Na+ [extracellular] + NH4+ [extracellular] -> 2 chloride [cytosol] + Na+ [cytosol] + NH4+ [cytosol]
   Genes: SLC12A2 or SLC12A1

360. MAR06527
   chloride [extracellular] + NH4+ [extracellular] -> chloride [cytosol] + NH4+ [cytosol]
   Genes: SLC12A7 or SLC12A4 or SLC12A6 Closed in the default model.

361. MAR06529
   chloride [extracellular] + 2 formate [cytosol] -> chloride [cytosol] + 2 formate [extracellular]
   Genes: SLC26A4 Closed in the default model.

362. MAR06041
   (R)-3-hydroxybutanoate [cytosol] + formate [extracellular] -> (R)-3-hydroxybutanoate [extracellular] + formate [cytosol]
   Genes: SLC16A8 or SLC16A6 or SLC16A7 or SLC16A3 or SLC16A1 or SLC16A4 or SLC16A5
   Evidence: PMID 12739169 Closed in the default model.

363. MAR08670
   2 chloride [extracellular] + formate [cytosol] -> 2 chloride [cytosol] + formate [extracellular]
   Genes: SLC26A6

364. MAR04944
   formate [cytosol] <-> formate [mitochondria]
   Genes: SLC19A1
   Evidence: PMID 11300510, 16171773, 18288723, 3768436, 911815

365. MAR08871
   formate [cytosol] <-> formate [nucleus]

366. MAR04942
   formate [cytosol] <-> formate [endoplasmic reticulum]
   Genes: SLC19A1
   Evidence: PMID 11300510, 16171773, 18288723, 3768436, 911815

367. MAR06532
   2 chloride [extracellular] + HCO3- [cytosol] -> 2 chloride [cytosol] + HCO3- [extracellular]
   Genes: SLC4A8 or SLC4A10 or SLC26A6

368. MAR06534
   chloride [extracellular] + 2 HCO3- [cytosol] -> chloride [cytosol] + 2 HCO3- [extracellular]
   Genes: SLC26A8 or SLC26A7 or SLC26A2 or SLC26A9 Closed in the default model.

369. MAR08671
   chloride [extracellular] + 2 iodide [cytosol] -> chloride [cytosol] + 2 iodide [extracellular]
   Genes: SLC26A4 Closed in the default model.

370. MAR06989
   iodide [extracellular] + Na+ [extracellular] -> iodide [cytosol] + Na+ [cytosol]
   Genes: SLC5A5 Closed in the default model.

371. MAR07739
   iodide [cytosol] -> iodide [extracellular]
   Genes: SLC5A8 Closed in the default model.

372. MAR08924
   iodide [extracellular] + 2 Na+ [extracellular] -> iodide [cytosol] + 2 Na+ [cytosol]
   Genes: SLC5A5 Closed in the default model.

373. MAR06990
   iodide [cytosol] <-> iodide [endoplasmic reticulum]

374. MAR09591
   alanine [extracellular] + chloride [extracellular] + 2 Na+ [extracellular] -> alanine [cytosol] + chloride [cytosol] + 2 Na+ [cytosol]
   Genes: SLC6A9 or SLC6A14 Closed in the default model.

375. MAR05458
   alanine [cytosol] + glycine [extracellular] -> alanine [extracellular] + glycine [cytosol]
   Genes: SLC7A5 or SLC7A10 or SLC3A2
   Evidence: PMID 14770309, 14770310 Closed in the default model.

376. MAR05077
   alanine [extracellular] -> alanine [cytosol]
   Genes: (SLC7A8 and SLC3A2) or SLC7A2 or SLC7A5 or SLC36A1 or SLC7A10 or SLC7A1 or SLC43A1 or SLC7A7 or SLC7A3 or SLC43A2
   Evidence: PMID 12930836, 16288981, 911815, 10049700, 10574970, 11389679, 11557028, 11564694, 12824232, 14574404 Closed in the default model.

377. MAR05473
   alanine [cytosol] + glutamine [extracellular] -> alanine [extracellular] + glutamine [cytosol]
   Genes: SLC7A5 or SLC7A10 or SLC3A2
   Evidence: PMID 14770309, 14770310 Closed in the default model.

378. MAR05305
   alanine [extracellular] + Na+ [extracellular] -> alanine [cytosol] + Na+ [cytosol]
   Genes: SLC7A2 or SLC6A15 or SLC1A5 or SLC38A1 or SLC1A4 or SLC38A2 or SLC38A4 or SLC7A1 or SLC7A3 or SLC6A19 or SLC6A14
   Evidence: PMID 12845534, 10823827, 11452978, 15632147 Closed in the default model.

379. MAR05474
   alanine [cytosol] + serine [extracellular] <-> alanine [extracellular] + serine [cytosol]
   Genes: SLC7A5
   Evidence: PMID 14770309, 14770310

380. MAR05307
   alanine [extracellular] + H+ [cytosol] + 2 Na+ [extracellular] -> alanine [cytosol] + H+ [extracellular] + 2 Na+ [cytosol]
   Genes: SLC38A5 or SLC38A3 Closed in the default model.

381. MAR05475
   alanine [cytosol] + methionine [extracellular] <-> alanine [extracellular] + methionine [cytosol]
   Genes: SLC7A5
   Evidence: PMID 14770309, 14770310

382. MAR05476
   alanine [cytosol] + tryptophan [extracellular] <-> alanine [extracellular] + tryptophan [cytosol]
   Genes: SLC7A5
   Evidence: PMID 14770309, 14770310

383. MAR05477
   alanine [cytosol] + phenylalanine [extracellular] <-> alanine [extracellular] + phenylalanine [cytosol]
   Genes: SLC7A5
   Evidence: PMID 14770309, 14770310

384. MAR05478
   alanine [cytosol] + tyrosine [extracellular] <-> alanine [extracellular] + tyrosine [cytosol]
   Genes: SLC7A5
   Evidence: PMID 14770309, 14770310

385. MAR05479
   alanine [cytosol] + cysteine [extracellular] <-> alanine [extracellular] + cysteine [cytosol]
   Genes: SLC7A5
   Evidence: PMID 14770309, 14770310

386. MAR05480
   alanine [cytosol] + leucine [extracellular] <-> alanine [extracellular] + leucine [cytosol]
   Genes: SLC7A5
   Evidence: PMID 14770309, 14770310

387. MAR05481
   alanine [cytosol] + proline [extracellular] <-> alanine [extracellular] + proline [cytosol]
   Genes: SLC7A5
   Evidence: PMID 14770309, 14770310

388. MAR05482
   alanine [cytosol] + asparagine [extracellular] <-> alanine [extracellular] + asparagine [cytosol]
   Genes: SLC7A5
   Evidence: PMID 14770309, 14770310

389. MAR05483
   alanine [cytosol] + valine [extracellular] <-> alanine [extracellular] + valine [cytosol]
   Genes: SLC7A5
   Evidence: PMID 14770309, 14770310

390. MAR05484
   alanine [cytosol] + threonine [extracellular] <-> alanine [extracellular] + threonine [cytosol]
   Genes: SLC7A5
   Evidence: PMID 14770309, 14770310

391. MAR05485
   alanine [cytosol] + homoserine [extracellular] <-> alanine [extracellular] + homoserine [cytosol]
   Genes: SLC7A5
   Evidence: PMID 14770309, 14770310

392. MAR05486
   alanine [cytosol] + isoleucine [extracellular] <-> alanine [extracellular] + isoleucine [cytosol]
   Genes: SLC7A5
   Evidence: PMID 14770309, 14770310

393. MAR05602
   alanine [extracellular] + glycine [cytosol] + Na+ [extracellular] -> alanine [cytosol] + glycine [extracellular] + Na+ [cytosol]
   Genes: SLC7A6 or SLC7A5
   Evidence: PMID 14770309, 14770310

394. MAR05587
   alanine [cytosol] + glycine [extracellular] + Na+ [extracellular] -> alanine [extracellular] + glycine [cytosol] + Na+ [cytosol]
   Genes: SLC7A6 or SLC7A5
   Evidence: PMID 14770309, 14770310

395. MAR05603
   alanine [extracellular] + glutamine [cytosol] + Na+ [extracellular] -> alanine [cytosol] + glutamine [extracellular] + Na+ [cytosol]
   Genes: SLC7A6 or SLC1A5
   Evidence: PMID 14770309, 14770310

396. MAR05618
   alanine [cytosol] + glutamine [extracellular] + Na+ [extracellular] -> alanine [extracellular] + glutamine [cytosol] + Na+ [cytosol]
   Genes: SLC7A6 or SLC1A5
   Evidence: PMID 14770309, 14770310

397. MAR05604
   alanine [extracellular] + Na+ [extracellular] + serine [cytosol] -> alanine [cytosol] + Na+ [cytosol] + serine [extracellular]
   Genes: SLC7A6 or SLC1A5 or SLC1A4
   Evidence: PMID 14770309, 14770310

398. MAR05633
   alanine [cytosol] + Na+ [extracellular] + serine [extracellular] -> alanine [extracellular] + Na+ [cytosol] + serine [cytosol]
   Genes: SLC7A6 or SLC1A5 or SLC1A4
   Evidence: PMID 14770309, 14770310

399. MAR05605
   alanine [extracellular] + methionine [cytosol] + Na+ [extracellular] -> alanine [cytosol] + methionine [extracellular] + Na+ [cytosol]
   Genes: SLC7A6 or SLC7A5
   Evidence: PMID 14770309, 14770310

400. MAR05648
   alanine [cytosol] + methionine [extracellular] + Na+ [extracellular] -> alanine [extracellular] + methionine [cytosol] + Na+ [cytosol]
   Genes: SLC7A6 or SLC7A5
   Evidence: PMID 14770309, 14770310

401. MAR05606
   alanine [extracellular] + Na+ [extracellular] + tryptophan [cytosol] -> alanine [cytosol] + Na+ [cytosol] + tryptophan [extracellular]
   Genes: SLC7A6 or SLC7A5
   Evidence: PMID 14770309, 14770310

402. MAR05663
   alanine [cytosol] + Na+ [extracellular] + tryptophan [extracellular] -> alanine [extracellular] + Na+ [cytosol] + tryptophan [cytosol]
   Genes: SLC7A6 or SLC7A5
   Evidence: PMID 14770309, 14770310

403. MAR05607
   alanine [extracellular] + Na+ [extracellular] + phenylalanine [cytosol] -> alanine [cytosol] + Na+ [cytosol] + phenylalanine [extracellular]
   Genes: SLC7A6 or SLC7A5
   Evidence: PMID 14770309, 14770310

404. MAR05678
   alanine [cytosol] + Na+ [extracellular] + phenylalanine [extracellular] -> alanine [extracellular] + Na+ [cytosol] + phenylalanine [cytosol]
   Genes: SLC7A6
   Evidence: PMID 14770309, 14770310

405. MAR05608
   alanine [extracellular] + Na+ [extracellular] + tyrosine [cytosol] -> alanine [cytosol] + Na+ [cytosol] + tyrosine [extracellular]
   Genes: SLC7A6 or SLC7A5
   Evidence: PMID 14770309, 14770310

406. MAR05693
   alanine [cytosol] + Na+ [extracellular] + tyrosine [extracellular] -> alanine [extracellular] + Na+ [cytosol] + tyrosine [cytosol]
   Genes: SLC7A6
   Evidence: PMID 14770309, 14770310

407. MAR05609
   alanine [extracellular] + cysteine [cytosol] + Na+ [extracellular] -> alanine [cytosol] + cysteine [extracellular] + Na+ [cytosol]
   Genes: SLC7A6 or SLC1A5 or SLC1A4
   Evidence: PMID 14770309, 14770310

408. MAR05708
   alanine [cytosol] + cysteine [extracellular] + Na+ [extracellular] -> alanine [extracellular] + cysteine [cytosol] + Na+ [cytosol]
   Genes: SLC7A6 or SLC1A5 or SLC1A4
   Evidence: PMID 14770309, 14770310

409. MAR05610
   alanine [extracellular] + leucine [cytosol] + Na+ [extracellular] -> alanine [cytosol] + leucine [extracellular] + Na+ [cytosol]
   Genes: SLC7A6 or SLC7A5
   Evidence: PMID 14770309, 14770310

410. MAR05723
   alanine [cytosol] + leucine [extracellular] + Na+ [extracellular] -> alanine [extracellular] + leucine [cytosol] + Na+ [cytosol]
   Genes: SLC7A6
   Evidence: PMID 14770309, 14770310

411. MAR05611
   alanine [extracellular] + Na+ [extracellular] + proline [cytosol] -> alanine [cytosol] + Na+ [cytosol] + proline [extracellular]
   Genes: SLC7A6 or SLC7A5
   Evidence: PMID 14770309, 14770310

412. MAR05738
   alanine [cytosol] + Na+ [extracellular] + proline [extracellular] -> alanine [extracellular] + Na+ [cytosol] + proline [cytosol]
   Genes: SLC7A6
   Evidence: PMID 14770309, 14770310

413. MAR05612
   alanine [extracellular] + asparagine [cytosol] + Na+ [extracellular] -> alanine [cytosol] + asparagine [extracellular] + Na+ [cytosol]
   Genes: SLC7A6 or SLC1A5
   Evidence: PMID 14770309, 14770310

414. MAR05753
   alanine [cytosol] + asparagine [extracellular] + Na+ [extracellular] -> alanine [extracellular] + asparagine [cytosol] + Na+ [cytosol]
   Genes: SLC7A6 or SLC1A5
   Evidence: PMID 14770309, 14770310

415. MAR05613
   alanine [extracellular] + Na+ [extracellular] + valine [cytosol] -> alanine [cytosol] + Na+ [cytosol] + valine [extracellular]
   Genes: SLC7A6 or SLC7A5
   Evidence: PMID 14770309, 14770310

416. MAR05768
   alanine [cytosol] + Na+ [extracellular] + valine [extracellular] -> alanine [extracellular] + Na+ [cytosol] + valine [cytosol]
   Genes: SLC7A6
   Evidence: PMID 14770309, 14770310

417. MAR05614
   alanine [extracellular] + Na+ [extracellular] + threonine [cytosol] -> alanine [cytosol] + Na+ [cytosol] + threonine [extracellular]
   Genes: SLC7A6 or SLC1A5 or SLC1A4
   Evidence: PMID 14770309, 14770310

418. MAR05783
   alanine [cytosol] + Na+ [extracellular] + threonine [extracellular] -> alanine [extracellular] + Na+ [cytosol] + threonine [cytosol]
   Genes: SLC7A6 or SLC1A5 or SLC1A4
   Evidence: PMID 14770309, 14770310

419. MAR05615
   alanine [extracellular] + homoserine [cytosol] + Na+ [extracellular] -> alanine [cytosol] + homoserine [extracellular] + Na+ [cytosol]
   Genes: SLC7A6 or SLC7A5
   Evidence: PMID 14770309, 14770310

420. MAR05798
   alanine [cytosol] + homoserine [extracellular] + Na+ [extracellular] -> alanine [extracellular] + homoserine [cytosol] + Na+ [cytosol]
   Genes: SLC7A6
   Evidence: PMID 14770309, 14770310

421. MAR05616
   alanine [extracellular] + isoleucine [cytosol] + Na+ [extracellular] -> alanine [cytosol] + isoleucine [extracellular] + Na+ [cytosol]
   Genes: SLC7A6 or SLC7A5
   Evidence: PMID 14770309, 14770310

422. MAR05813
   alanine [cytosol] + isoleucine [extracellular] + Na+ [extracellular] -> alanine [extracellular] + isoleucine [cytosol] + Na+ [cytosol]
   Genes: SLC7A6
   Evidence: PMID 14770309, 14770310

423. MAR05832
   alanine [extracellular] + lysine [cytosol] + Na+ [extracellular] -> alanine [cytosol] + lysine [extracellular] + Na+ [cytosol]
   Genes: SLC7A6
   Evidence: PMID 14770309, 14770310

424. MAR05908
   alanine [cytosol] + lysine [extracellular] -> alanine [extracellular] + lysine [cytosol]
   Genes: SLC7A9 and SLC7A6 and SLC3A1
   Evidence: PMID 14770309, 14770310 Closed in the default model.

425. MAR05833
   alanine [extracellular] + arginine [cytosol] + Na+ [extracellular] -> alanine [cytosol] + arginine [extracellular] + Na+ [cytosol]
   Genes: SLC7A6
   Evidence: PMID 14770309, 14770310

426. MAR05924
   alanine [cytosol] + arginine [extracellular] -> alanine [extracellular] + arginine [cytosol]
   Genes: SLC7A9 and SLC7A6 and SLC3A1
   Evidence: PMID 14770309, 14770310 Closed in the default model.

427. MAR05834
   alanine [extracellular] + Na+ [extracellular] + ornithine [cytosol] -> alanine [cytosol] + Na+ [cytosol] + ornithine [extracellular]
   Genes: SLC7A6
   Evidence: PMID 14770309, 14770310

428. MAR05940
   alanine [cytosol] + ornithine [extracellular] -> alanine [extracellular] + ornithine [cytosol]
   Genes: SLC7A9 and SLC7A6 and SLC3A1
   Evidence: PMID 14770309, 14770310 Closed in the default model.

429. MAR05835
   alanine [extracellular] + histidine [cytosol] + Na+ [extracellular] -> alanine [cytosol] + histidine [extracellular] + Na+ [cytosol]
   Genes: SLC7A6
   Evidence: PMID 14770309, 14770310

430. MAR05956
   alanine [cytosol] + histidine [extracellular] -> alanine [extracellular] + histidine [cytosol]
   Genes: SLC7A9 and SLC7A6 and SLC3A1
   Evidence: PMID 14770309, 14770310 Closed in the default model.

431. MAR05836
   alanine [extracellular] + citrulline [cytosol] + Na+ [extracellular] -> alanine [cytosol] + citrulline [extracellular] + Na+ [cytosol]
   Genes: SLC7A6
   Evidence: PMID 14770309, 14770310

432. MAR05972
   alanine [cytosol] + citrulline [extracellular] -> alanine [extracellular] + citrulline [cytosol]
   Genes: SLC7A9 and SLC7A6 and SLC3A1
   Evidence: PMID 14770309, 14770310 Closed in the default model.

433. MAR06372
   alanine [extracellular] + H+ [extracellular] -> alanine [cytosol] + H+ [cytosol]
   Genes: SLC36A1 or SLC36A4 or SLC36A3 or SLC36A2
   Evidence: PMID 12748860 Closed in the default model.

434. MAR05113
   alanine [cytosol] -> alanine [mitochondria]
   Genes: SFXN1
   Evidence: PMID 30442778

435. MAR04790
   alanine [cytosol] -> alanine [peroxisome] Closed in the default model.

436. L-Alanine Reversible Transport via Proton Symport, Lysosomal (MAR00066)
   alanine [lysosome] + H+ [lysosome] <-> alanine [cytosol] + H+ [cytosol]
   Genes: SLC36A1
   Evidence: PMID 11390972, 11959859

437. Transport of L-Cystine in Exchange of L-Alanine by B0, +At Transporter (MAR06891)
   alanine [cytosol] + cystine [extracellular] -> alanine [extracellular] + cystine [cytosol]
   Genes: SLC7A9 and SLC3A1
   Evidence: PMID 10958334, 19184091, 18195088, 11546643 Closed in the default model.

438. MAR09605
   alanine [extracellular] + H+ [cytosol] + Na+ [extracellular] -> alanine [cytosol] + H+ [extracellular] + Na+ [cytosol]
   Genes: SLC38A5

439. Transport of Alanine by Y+Lat1 Or Y+Lat2 with Symporter of H (MAR06863)
   alanine [extracellular] + arginine [cytosol] + H+ [extracellular] -> alanine [cytosol] + arginine [extracellular] + H+ [cytosol]
   Genes: (SLC7A6 and SLC3A2) or (SLC7A7 and SLC3A2)
   Evidence: PMID 11546643, 18195088

440. MAR05068
   arginine [extracellular] -> arginine [cytosol]
   Genes: SLC7A2 or SLC38A4 or SLC7A1 or SLC7A3
   Evidence: PMID 17466261, 7718542, 10049700, 10072483, 10391915, 10574970, 11004451, 11311135, 11389679, 11557028, 11564694, 11742812, 11827462, 12117417, 12824232, 14574404, 14770310, 7690540, 9751058, 9759917, 12883891, 16288981, 1904693, 4424190, 6432599, 9868191, 15465786, 16082501 Closed in the default model.

441. MAR05578
   arginine [cytosol] + lysine [extracellular] <-> arginine [extracellular] + lysine [cytosol]
   Genes: SLC7A6 or SLC7A5 or SLC3A2
   Evidence: PMID 14770309, 14770310

442. MAR05582
   arginine [cytosol] + ornithine [extracellular] <-> arginine [extracellular] + ornithine [cytosol]
   Genes: SLC7A6 or SLC7A5
   Evidence: PMID 14770309, 14770310

443. MAR05583
   arginine [cytosol] + histidine [extracellular] <-> arginine [extracellular] + histidine [cytosol]
   Genes: SLC7A6 or SLC7A5
   Evidence: PMID 14770309, 14770310

444. MAR05584
   arginine [cytosol] + citrulline [extracellular] <-> arginine [extracellular] + citrulline [cytosol]
   Genes: SLC7A6 or SLC7A5
   Evidence: PMID 14770309, 14770310

445. MAR05923
   arginine [extracellular] + glycine [cytosol] -> arginine [cytosol] + glycine [extracellular]
   Genes: SLC7A9 and SLC7A6 and SLC3A1
   Evidence: PMID 14770309, 14770310 Closed in the default model.

446. MAR05828
   arginine [cytosol] + glycine [extracellular] + Na+ [extracellular] -> arginine [extracellular] + glycine [cytosol] + Na+ [cytosol]
   Genes: SLC7A6
   Evidence: PMID 14770309, 14770310

447. MAR05925
   arginine [extracellular] + glutamine [cytosol] -> arginine [cytosol] + glutamine [extracellular]
   Genes: SLC7A9 and SLC7A6 and SLC3A1
   Evidence: PMID 14770309, 14770310 Closed in the default model.

448. MAR05838
   arginine [cytosol] + glutamine [extracellular] + Na+ [extracellular] -> arginine [extracellular] + glutamine [cytosol] + Na+ [cytosol]
   Genes: SLC7A6
   Evidence: PMID 14770309, 14770310

449. MAR05926
   arginine [extracellular] + serine [cytosol] -> arginine [cytosol] + serine [extracellular]
   Genes: SLC7A9 and SLC7A6 and SLC3A1
   Evidence: PMID 14770309, 14770310 Closed in the default model.

450. MAR05843
   arginine [cytosol] + Na+ [extracellular] + serine [extracellular] -> arginine [extracellular] + Na+ [cytosol] + serine [cytosol]
   Genes: SLC7A6
   Evidence: PMID 14770309, 14770310

451. MAR05927
   arginine [extracellular] + methionine [cytosol] -> arginine [cytosol] + methionine [extracellular]
   Genes: SLC7A9 and SLC7A6 and SLC3A1
   Evidence: PMID 14770309, 14770310 Closed in the default model.

452. MAR05848
   arginine [cytosol] + methionine [extracellular] + Na+ [extracellular] -> arginine [extracellular] + methionine [cytosol] + Na+ [cytosol]
   Genes: SLC7A6
   Evidence: PMID 14770309, 14770310

453. MAR05928
   arginine [extracellular] + tryptophan [cytosol] -> arginine [cytosol] + tryptophan [extracellular]
   Genes: SLC7A9 and SLC7A6 and SLC3A1
   Evidence: PMID 14770309, 14770310 Closed in the default model.

454. MAR05853
   arginine [cytosol] + Na+ [extracellular] + tryptophan [extracellular] -> arginine [extracellular] + Na+ [cytosol] + tryptophan [cytosol]
   Genes: SLC7A6
   Evidence: PMID 14770309, 14770310

455. MAR05929
   arginine [extracellular] + phenylalanine [cytosol] -> arginine [cytosol] + phenylalanine [extracellular]
   Genes: SLC7A9 and SLC7A6 and SLC3A1
   Evidence: PMID 14770309, 14770310 Closed in the default model.

456. MAR05858
   arginine [cytosol] + Na+ [extracellular] + phenylalanine [extracellular] -> arginine [extracellular] + Na+ [cytosol] + phenylalanine [cytosol]
   Genes: SLC7A6
   Evidence: PMID 14770309, 14770310

457. MAR05930
   arginine [extracellular] + tyrosine [cytosol] -> arginine [cytosol] + tyrosine [extracellular]
   Genes: SLC7A9 and SLC7A6 and SLC3A1
   Evidence: PMID 14770309, 14770310 Closed in the default model.

458. MAR05863
   arginine [cytosol] + Na+ [extracellular] + tyrosine [extracellular] -> arginine [extracellular] + Na+ [cytosol] + tyrosine [cytosol]
   Genes: SLC7A6
   Evidence: PMID 14770309, 14770310

459. MAR05931
   arginine [extracellular] + cysteine [cytosol] -> arginine [cytosol] + cysteine [extracellular]
   Genes: SLC7A9 and SLC7A6 and SLC3A1
   Evidence: PMID 14770309, 14770310 Closed in the default model.

460. MAR05868
   arginine [cytosol] + cysteine [extracellular] + Na+ [extracellular] -> arginine [extracellular] + cysteine [cytosol] + Na+ [cytosol]
   Genes: SLC7A6
   Evidence: PMID 14770309, 14770310

461. MAR05932
   arginine [extracellular] + leucine [cytosol] -> arginine [cytosol] + leucine [extracellular]
   Genes: SLC7A9 and SLC7A6 and SLC3A1
   Evidence: PMID 14770309, 14770310 Closed in the default model.

462. MAR05873
   arginine [cytosol] + leucine [extracellular] + Na+ [extracellular] -> arginine [extracellular] + leucine [cytosol] + Na+ [cytosol]
   Genes: SLC7A6 or SLC7A7 or SLC3A2
   Evidence: PMID 14770309, 14770310 Closed in the default model.

463. MAR05933
   arginine [extracellular] + proline [cytosol] -> arginine [cytosol] + proline [extracellular]
   Genes: SLC7A9 and SLC7A6 and SLC3A1
   Evidence: PMID 14770309, 14770310 Closed in the default model.

464. MAR05878
   arginine [cytosol] + Na+ [extracellular] + proline [extracellular] -> arginine [extracellular] + Na+ [cytosol] + proline [cytosol]
   Genes: SLC7A6
   Evidence: PMID 14770309, 14770310

465. MAR05934
   arginine [extracellular] + asparagine [cytosol] -> arginine [cytosol] + asparagine [extracellular]
   Genes: SLC7A9 and SLC7A6 and SLC3A1
   Evidence: PMID 14770309, 14770310 Closed in the default model.

466. MAR05883
   arginine [cytosol] + asparagine [extracellular] + Na+ [extracellular] -> arginine [extracellular] + asparagine [cytosol] + Na+ [cytosol]
   Genes: SLC7A6
   Evidence: PMID 14770309, 14770310

467. MAR05935
   arginine [extracellular] + valine [cytosol] -> arginine [cytosol] + valine [extracellular]
   Genes: SLC7A9 and SLC7A6 and SLC3A1
   Evidence: PMID 14770309, 14770310 Closed in the default model.

468. MAR05888
   arginine [cytosol] + Na+ [extracellular] + valine [extracellular] -> arginine [extracellular] + Na+ [cytosol] + valine [cytosol]
   Genes: SLC7A6
   Evidence: PMID 14770309, 14770310

469. MAR05936
   arginine [extracellular] + threonine [cytosol] -> arginine [cytosol] + threonine [extracellular]
   Genes: SLC7A9 and SLC7A6 and SLC3A1
   Evidence: PMID 14770309, 14770310 Closed in the default model.

470. MAR05893
   arginine [cytosol] + Na+ [extracellular] + threonine [extracellular] -> arginine [extracellular] + Na+ [cytosol] + threonine [cytosol]
   Genes: SLC7A6
   Evidence: PMID 14770309, 14770310

471. MAR05937
   arginine [extracellular] + homoserine [cytosol] -> arginine [cytosol] + homoserine [extracellular]
   Genes: SLC7A9 and SLC7A6 and SLC3A1
   Evidence: PMID 14770309, 14770310 Closed in the default model.

472. MAR05898
   arginine [cytosol] + homoserine [extracellular] + Na+ [extracellular] -> arginine [extracellular] + homoserine [cytosol] + Na+ [cytosol]
   Genes: SLC7A6
   Evidence: PMID 14770309, 14770310

473. MAR05938
   arginine [extracellular] + isoleucine [cytosol] -> arginine [cytosol] + isoleucine [extracellular]
   Genes: SLC7A9 and SLC7A6 and SLC3A1
   Evidence: PMID 14770309, 14770310 Closed in the default model.

474. MAR05903
   arginine [cytosol] + isoleucine [extracellular] + Na+ [extracellular] -> arginine [extracellular] + isoleucine [cytosol] + Na+ [cytosol]
   Genes: SLC7A6
   Evidence: PMID 14770309, 14770310

475. MAR08629
   arginine [extracellular] + Na+ [extracellular] -> arginine [cytosol] + Na+ [cytosol]
   Genes: SLC6A14 Closed in the default model.

476. MAR06299
   arginine [cytosol] + lysine [mitochondria] + H+ [inner mitochondria] -> arginine [mitochondria] + H+ [mitochondria] + lysine [cytosol]
   Genes: SLC25A2
   Evidence: PMID 14598172 Closed in the default model.

477. MAR06300
   arginine [mitochondria] + lysine [cytosol] + H+ [inner mitochondria] -> arginine [cytosol] + H+ [mitochondria] + lysine [mitochondria]
   Genes: SLC25A2
   Evidence: PMID 14598172

478. MAR06308
   arginine [cytosol] + ornithine [mitochondria] + H+ [inner mitochondria] -> arginine [mitochondria] + H+ [mitochondria] + ornithine [cytosol]
   Genes: SLC25A15 or SLC25A2
   Evidence: PMID 14598172 Closed in the default model.

479. MAR06307
   arginine [mitochondria] + ornithine [cytosol] + H+ [inner mitochondria] -> arginine [cytosol] + H+ [mitochondria] + ornithine [mitochondria]
   Genes: SLC25A15 or SLC25A2
   Evidence: PMID 14598172

480. MAR06310
   arginine [cytosol] + histidine [mitochondria] + H+ [inner mitochondria] -> arginine [mitochondria] + H+ [mitochondria] + histidine [cytosol]
   Genes: SLC25A2
   Evidence: PMID 14598172 Closed in the default model.

481. MAR06309
   arginine [mitochondria] + H+ [cytosol] + histidine [cytosol] -> arginine [cytosol] + H+ [mitochondria] + histidine [mitochondria]
   Genes: SLC25A2
   Evidence: PMID 14598172 Closed in the default model.

482. MAR06312
   arginine [cytosol] + citrulline [mitochondria] + H+ [inner mitochondria] -> arginine [mitochondria] + citrulline [cytosol] + H+ [mitochondria]
   Genes: SLC25A2
   Evidence: PMID 14598172 Closed in the default model.

483. MAR06311
   arginine [mitochondria] + citrulline [cytosol] + H+ [cytosol] -> arginine [cytosol] + citrulline [mitochondria] + H+ [mitochondria]
   Genes: SLC25A2
   Evidence: PMID 14598172 Closed in the default model.

484. MAR06323
   arginine [cytosol] + H+ [inner mitochondria] -> arginine [mitochondria] + H+ [mitochondria]
   Genes: SLC25A15 or SLC25A2
   Evidence: PMID 14598172, 18406340 Closed in the default model.

485. MAR06324
   arginine [mitochondria] + H+ [cytosol] -> arginine [cytosol] + H+ [mitochondria]
   Genes: SLC25A15 or SLC25A2
   Evidence: PMID 14598172, 8132483 Closed in the default model.

486. Arginine Mitochondrial Transport via Ornithine Carrier (MAR00079), EC 4.3.2.1
   arginine [cytosol] + H+ [mitochondria] <-> arginine [mitochondria] + H+ [cytosol]
   Genes: SLC25A15 or SLC25A2
   Evidence: PMID 14598172

487. Transport of Glutamine by Y+Lat1 Or Y+Lat2 with Symporter of H (MAR06897)
   arginine [cytosol] + glutamine [extracellular] + H+ [extracellular] -> arginine [extracellular] + glutamine [cytosol] + H+ [cytosol]
   Genes: (SLC7A6 and SLC3A2) or (SLC7A7 and SLC3A2)
   Evidence: PMID 11546643, 18195088

488. MAR09592
   arginine [extracellular] + chloride [extracellular] + 2 Na+ [extracellular] -> arginine [cytosol] + chloride [cytosol] + 2 Na+ [cytosol]
   Genes: SLC6A9 or SLC6A14 Closed in the default model.

489. Transport of L-Histidine by Y+Lat1 Or Y+Lat2 Transporters (MAR07102)
   arginine [cytosol] + histidine [extracellular] + Na+ [extracellular] -> arginine [extracellular] + histidine [cytosol] + Na+ [cytosol]
   Genes: (SLC7A6 and SLC3A2) or (SLC7A7 and SLC3A2)
   Evidence: PMID 11546643, 18195088

490. Arginine Transport by B0At3 (MAR09871)
   arginine [extracellular] + chloride [extracellular] + Na+ [extracellular] -> arginine [cytosol] + chloride [cytosol] + Na+ [cytosol]
   Genes: CLTRN and SLC6A18 Closed in the default model.

491. Transport of Histidine by Y+Lat1 Or Y+Lat2 with Symporter of H (MAR07105)
   arginine [cytosol] + H+ [extracellular] + histidine [extracellular] -> arginine [extracellular] + H+ [cytosol] + histidine [cytosol]
   Genes: (SLC7A6 and SLC3A2) or (SLC7A7 and SLC3A2)
   Evidence: PMID 11546643, 18195088

492. Putrescine Export via Putrescine/Arginine Exchanger (MAR11804), EC 3.6.3.44
   arginine [extracellular] + putrescine [cytosol] -> arginine [cytosol] + putrescine [extracellular]
   Genes: SLC7A7 and SLC3A2

493. Transport of Leucine by Y+Lat1 Or Y+Lat2 with Symporter of H (MAR07151)
   arginine [cytosol] + H+ [extracellular] + leucine [extracellular] -> arginine [extracellular] + H+ [cytosol] + leucine [cytosol]
   Genes: (SLC7A6 and SLC3A2) or (SLC7A7 and SLC3A2)
   Evidence: PMID 11546643, 18195088

494. Transport by Y+Lat-2 into Extracellular Space (MAR11810)
   arginine [extracellular] + N1-acetylspermidine [cytosol] -> arginine [cytosol] + N1-acetylspermidine [extracellular]
   Genes: SLC7A6 and SLC3A2
   Evidence: PMID 18660501

495. Transport of Methionine by Y+Lat1 Or Y+Lat2 with Symporter of H (MAR07153)
   arginine [cytosol] + H+ [extracellular] + methionine [extracellular] -> arginine [extracellular] + H+ [cytosol] + methionine [cytosol]
   Genes: (SLC7A6 and SLC3A2) or (SLC7A7 and SLC3A2)
   Evidence: PMID 11546643, 18195088

496. MAR05073
   methionine [cytosol] -> methionine [extracellular]
   Genes: (SLC7A8 and SLC3A2) or SLC7A2 or SLC7A5 or SLC36A1 or SLC7A1 or SLC43A1 or SLC7A7 or SLC7A3 or SLC43A2
   Evidence: PMID 12930836, 16288981, 911815, 10049700, 10574970, 11389679, 11557028, 11564694, 12824232, 14574404 Closed in the default model.

497. MAR05324
   methionine [extracellular] + Na+ [extracellular] -> methionine [cytosol] + Na+ [cytosol]
   Genes: SLC6A15 or SLC38A1 or SLC38A2 or SLC38A4 or SLC6A19 or SLC22A5 or SLC6A14
   Evidence: PMID 12845534 Closed in the default model.

498. MAR05461
   glycine [cytosol] + methionine [extracellular] <-> glycine [extracellular] + methionine [cytosol]
   Genes: SLC7A5
   Evidence: PMID 14770309, 14770310

499. MAR05076
   glycine [extracellular] -> glycine [cytosol]
   Genes: (SLC7A8 and SLC3A2) or SLC7A2 or SLC7A5 or SLC36A1 or SLC7A10 or SLC7A1 or SLC43A1 or SLC7A7 or SLC6A18 or SLC7A3 or SLC43A2
   Evidence: PMID 12930836, 16288981, 911815, 10049700, 10574970, 11389679, 11557028, 11564694, 12824232, 14574404 Closed in the default model.

500. MAR05459
   glutamine [cytosol] + glycine [extracellular] <-> glutamine [extracellular] + glycine [cytosol]
   Genes: SLC7A5
   Evidence: PMID 14770309, 14770310

501. MAR05308
   glutamine [extracellular] + Na+ [extracellular] -> glutamine [cytosol] + Na+ [cytosol]
   Genes: SLC6A15 or SLC1A5 or SLC38A1 or SLC38A2 or SLC38A4 or SLC6A19 or SLC6A14
   Evidence: PMID 12845534, 10823827, 11452978, 15632147 Closed in the default model.

502. MAR05078
   glutamine [cytosol] -> glutamine [extracellular]
   Genes: (SLC7A8 and SLC3A2) or SLC7A2 or SLC7A5 or SLC36A1 or SLC7A1 or SLC43A1 or SLC7A7 or SLC7A3 or SLC43A2
   Evidence: PMID 12930836, 16288981, 911815, 10049700, 10574970, 11389679, 11557028, 11564694, 12824232, 14574404 Closed in the default model.